AGORA2 Escherichia coli PA19: Aminosugar metabolism
Organism: Escherichia coli PA19
13 reactions and 13 genes.

1. N-Acetylneuraminate lyase, EC 4.1.3.3
   N-acetylneuraminate -> N-acetyl-D-mannosamine + Pyruvate  (cytosol)
   Genes: BB98_RS06140

2. N-Acetyl-D-Mannosamine Kinase, EC 2.7.1.60
   N-acetyl-D-mannosamine + ATP -> N-acetyl-D-mannosamine 6-phosphate(2-) + ADP + H+  (cytosol)
   Genes: BB98_RS06155

3. N-acetylmannosamine 6-phosphate epimerase, EC 5.1.3.9
   N-acetyl-D-mannosamine 6-phosphate(2-) <-> N-acetyl-D-glucosamine 6-phosphate(2-)  (cytosol)
   Genes: BB98_RS06150

4. N-Acetylglucosamine-6-Phosphate Deacetylase, EC 3.5.1.25
   N-acetyl-D-glucosamine 6-phosphate(2-) + H2O -> Acetate + D-Glucosamine 6-phosphate  (cytosol)
   Genes: BB98_RS19965

5. Glucosamine-6-Phosphate Deaminase, EC 3.5.99.6
   D-Glucosamine 6-phosphate + H2O -> D-Fructose 6-phosphate + Ammonium  (cytosol)
   Genes: BB98_RS19960

6. Glutamine-Fructose-6-Phosphate Transaminase, EC 2.6.1.16
   D-Fructose 6-phosphate + L-glutamine -> D-Glucosamine 6-phosphate + L-glutamate  (cytosol)
   Genes: 1051351.3.4484.peg

7. UDP-N-acetyl-D-glucosamine 2-epimerase (Hydrolysis), EC 3.2.1.183, 5.1.3.14, 5.1.3.7
   H2O + UDP-N-acetyl-alpha-D-glucosamine(2-) <-> N-acetyl-D-mannosamine + H+ + UDP  (cytosol)
   Genes: BB98_RS03205

8. UDP-N-Acetylglucosamine Diphosphorylase, EC 2.7.7.23
   N-Acetyl-D-glucosamine 1-phosphate + H+ + UTP -> Diphosphate + UDP-N-acetyl-alpha-D-glucosamine(2-)  (cytosol)
   Genes: 1051351.3.4485_5_4.peg

9. UDP-N-acetylglucosamine 2-epimerase, EC 5.1.3.14
   UDP-N-acetyl-alpha-D-glucosamine(2-) <-> UDP-N-acetyl-D-mannosamine  (cytosol)
   Genes: BB98_RS03205

10. UDP-N-acetyl-D-mannosamine oxidoreductase, EC 1.1.1.336
   H2O + 2 NAD+ + UDP-N-acetyl-D-mannosamine -> 3 H+ + 2 NADH + UDP-N-acetyl-D-mannosaminouronate  (cytosol)
   Genes: BB98_RS03200

11. UDP-N-Acetylglucosamine 4-Epimerase, EC 5.1.3.7
   UDP-N-acetyl-alpha-D-glucosamine(2-) <-> UDP-N-acetyl-D-galactosamine(2-)  (cytosol)
   Genes: BB98_RS19570 or (BB98_RS19570 or BB98_RS12235)

12. UDP-N-acetylglucosamine acyltransferase, EC 2.3.1.129
   (R)-3-Hydroxytetradecanoyl-[acyl-carrier protein] + UDP-N-acetyl-alpha-D-glucosamine(2-) <-> acyl carrier protein + UDP-3-O-(3-hydroxytetradecanoyl)-N-acetylglucosamine  (cytosol)
   Genes: BB98_RS22385

13. UDP-N-acetylglucosamine 1-carboxyvinyltransferase (EC 2.5.1.7)
   Phosphoenolpyruvate + UDP-N-acetyl-alpha-D-glucosamine(2-) <-> phosphate + UDP-N-acetyl-3-O-(1-carboxyvinyl)-D-glucosamine  (cytosol)
   Genes: BB98_RS06285

Genes: BB98_RS06140, BB98_RS19965, BB98_RS06150, BB98_RS06155, BB98_RS19960, 1051351.3.4484.peg, BB98_RS03200, BB98_RS03205, BB98_RS19570, BB98_RS12235, BB98_RS22385, BB98_RS06285, 1051351.3.4485_5_4.peg